Mismatch repair - Aeromonas sp. CU5
KEGG pathway aem03430
Organism: Aeromonas sp. CU5 (Prokaryotes > Bacteria > other Gammaproteobacteria > Aeromonas)
Projected from a reference pathway through KEGG orthologs, so not all of it need apply to this organism.
Class: Genetic Information Processing > Replication and repair

Genes
mutS (CK911_14585): DNA mismatch repair protein MutS [K03555]
CK911_20760: DNA mismatch repair endonuclease MutL [K03572]
CK911_19890: DNA mismatch repair endonuclease MutH [K03573]
CK911_17765: DNA helicase II [K03657; EC 5.6.2.4]
CK911_07435: exodeoxyribonuclease I [K01141; EC 3.1.11.1]
CK911_05290: exodeoxyribonuclease VII large subunit [K03601; EC 3.1.11.6]
CK911_00200: exodeoxyribonuclease VII small subunit [K03602; EC 3.1.11.6]
CK911_12495: single-stranded-DNA-specific exonuclease RecJ [K07462; EC 3.1.-.-]
CK911_14440: single-stranded DNA-binding protein [K03111]
CK911_01805: DNA polymerase III subunit alpha [K02337; EC 2.7.7.7]
CK911_17305: DNA polymerase III subunit beta [K02338; EC 2.7.7.7]
CK911_05450: DNA polymerase III subunit gamma/tau [K02343; EC 2.7.7.7]
holA (CK911_12545): DNA polymerase III subunit delta [K02340; EC 2.7.7.7]
holB (CK911_06625): DNA polymerase III subunit delta' [K02341; EC 2.7.7.7]
CK911_03440: DNA polymerase III subunit epsilon [K02342; EC 2.7.7.7]
CK911_08080: DNA polymerase III subunit epsilon [K02342; EC 2.7.7.7]
CK911_15325: DNA polymerase III subunit chi [K02339; EC 2.7.7.7]
CK911_20210: hypothetical protein [K02344; EC 2.7.7.7]
ligA (CK911_11495): DNA ligase (NAD(+)) LigA [K01972; EC 6.5.1.2]
CK911_07725: DNA methyltransferase [K06223; EC 2.1.1.72]
CK911_12030: DNA adenine methylase [K06223; EC 2.1.1.72]
